SRR9222407.asm1 (Gibbons-Lab/2021_microbiome_course_data): Carbohydrates and related molecules
Organism: an organism or community that the file does not name
12 reactions and 8 genes.
The model file names no subsystems; reactions are grouped by the subsystem or pathway that their identifiers have in BiGG, VMH, KEGG or MetaCyc, so a group may be only a fragment of its pathway.

1. Arabinose reductase (ARABRr), EC 1.1.1.2, 1.1.1.21
   L-Arabinose + H+ + NADPH <=> L Arabinitol + NADP+  (cytosol)
   Genes: k141_1380_1

2. FORAMD, EC 3.5.1.49
   Formamide + H2O => Formate + Ammonium  (cytosol)

3. Galactarate dehydratase (GALCTD_1), EC 4.2.1.42
   D Galactarate => 5 Dehydro 4 deoxy D glucarate + H2O  (cytosol)
   Genes: k141_584_5

4. 5 dehydro 4 deoxyglucarate dehydratase (D4DGCD)
   5 Dehydro 4 deoxy D glucarate + H+ => 2 5 Dioxopentanoate + CO2 + H2O  (cytosol)

5. Glyoxalate carboligase (GLXCBL), EC 4.1.1.47
   2 Glyoxylate + H+ => 2 Hydroxy 3 oxopropanoate + CO2  (cytosol)
   Genes: k141_405_2

6. 2 hydroxy 3 oxopropionate reductase  NAD (HOXPRx), EC 1.1.1.60
   (R)-Glycerate + NAD+ <=> 2 Hydroxy 3 oxopropanoate + H+ + NADH  (cytosol)

7. Gluconokinase (GNKr), EC 2.7.1.12
   ATP + D Gluconate <=> 6-Phospho-D-gluconate + ADP + H+  (cytosol)
   Genes: k141_1033_3

8. Inositol catabolic reactions  lumped (INSCR)
   2-Inosose + ATP => ADP + Dihydroxyacetone phosphate + 2 H+ + Malonate semialdehyde  (cytosol)
   Genes: k141_1812_112

9. Alpha N arabinofuranosidase (LAAF)
   Alpha L Arabinan + 3 H2O => 3 L-Arabinose  (extracellular space)
   Genes: k141_53_18

10. Maltodextrin glucosidase  dextrin (MLTG6)
   Dextrin + 2 H2O => 2 D-Glucose  (cytosol)
   Genes: k141_40_29

11. B phosphoglucomutase (PGMT_B), EC 5.4.2.6
   Beta D glucose 6 phosphate <=> Beta D Glucose 1 phosphate  (cytosol)

12. Succinate dehydrogenase (SUCD5_BS)
   FADH2 [cytosol] + 2 H+ [extracellular space] + Menaquinone 7 [cytosol] => FAD [cytosol] + 2 H+ [cytosol] + Menaquinol 7 [cytosol]
   Genes: k141_49_9